iCre1355_mixo (FarukEfe/McMasterU-iGEM-2025-Modelling): Terpenoid backbone biosynthesis
Organism: Chlamydomonas reinhardtii
5 reactions and 2 genes.

1. trans,trans,cis-geranylgeranyl diphosphate synthase
   trans,trans-Farnesyl diphosphate + Isopentenyl diphosphate => trans,trans,cis-Geranylgeranyl diphosphate + Diphosphate  (cytosol)
   Genes: Cre17.g738250.t1.1

2. dehydrodolichol diphosphate synthase
   trans,trans,cis-Geranylgeranyl diphosphate + 7 Isopentenyl diphosphate => Dehydrodolichol diphosphate + 7 Diphosphate  (cytosol)

3. dehydrodolichol diphosphate saturase
   Dehydrodolichol diphosphate + 2 Nicotinamide adenine dinucleotide - reduced => Dolichyl diphosphate + 2 Nicotinamide adenine dinucleotide  (cytosol)

4. geranylgeranyl-diphosphate:isopentenyl-diphosphate transtransferase (adding 5 isopentenyl units)
   Geranylgeranyl diphosphate + 5 Isopentenyl diphosphate => Solanesyl pyrophosphate + 5 Diphosphate  (chloroplast)
   Genes: Cre13.g565650.t1.2

5. (E)-octaprenyl-diphosphate:isopentenyl-diphosphate octaprenyltranstransferase
   Geranyl diphosphate + 7 Isopentenyl diphosphate => Solanesyl pyrophosphate + 7 Diphosphate  (chloroplast)
   Genes: Cre13.g565650.t1.2

Genes: Cre17.g738250.t1.1, Cre13.g565650.t1.2